Path2Models BMID000000142758: Methane metabolism
Organism: Streptococcus salivarius (strain 57.I)
17 reactions and 24 genes.
The model assigns no subsystems; reactions are grouped by the KEGG pathway of their KEGG reaction, so a group may be only a fragment of its pathway. Arrows are two-way because the pipeline did not curate directions.

1. D-fructose-1,6-bisphosphate D-glyceraldehyde-3-phosphate-lyase (glycerone-phosphate-forming), EC 4.1.2.13
   D-fructofuranose 1,6-bisphosphate(4-) <-> D-glyceraldehyde 3-phosphate + glycerone phosphate  (intracellular)
   Genes: Ssal_00114

2. ATP:glycerone phosphotransferase, EC 2.7.1.29
   H(+) + ADP + glycerone phosphate <-> ATP + glycerone  (intracellular)
   Genes: Ssal_00757 or Ssal_00758

3. ATP:D-fructose-6-phosphate 1-phosphotransferase, EC 2.7.1.11
   H(+) + D-fructofuranose 1,6-bisphosphate(4-) + ADP <-> ATP + beta-D-fructofuranose 6-phosphate(2-)  (intracellular)
   Genes: Ssal_01270

4. D-Fructose-1,6-bisphosphate 1-phosphohydrolase, EC 3.1.3.11
   H2O + D-fructofuranose 1,6-bisphosphate(4-) <-> beta-D-fructofuranose 6-phosphate(2-) + phosphate  (intracellular)
   Genes: Ssal_01270

5. 3-Phosphoserine:2-oxoglutarate aminotransferase, EC 2.6.1.52
   2-oxoglutarate + O-phospho-L-serine <-> 3-phospho-hydroxypyruvate + L-glutamate  (intracellular)
   Genes: Ssal_00537

6. 3-Phospho-D-glycerate:NAD+ 2-oxidoreductase, EC 1.1.1.95
   H(+) + NADH(2-) + 3-phospho-hydroxypyruvate <-> 3-phospho-D-glycerate + NAD(+)  (intracellular)
   Genes: Ssal_00539

7. 2-Phospho-D-glycerate 2,3-phosphomutase, EC 5.4.2.1, 5.4.2.4
   3-phospho-D-glycerate <-> 2-phospho-D-glycerate  (intracellular)
   Genes: Ssal_01162 or Ssal_01163 or Ssal_01164 or Ssal_01280 or Ssal_01423 or Ssal_02059

8. 2-phospho-D-glycerate hydro-lyase (phosphoenolpyruvate-forming), EC 4.2.1.11
   H2O + phosphoenolpyruvate <-> 2-phospho-D-glycerate  (intracellular)
   Genes: Ssal_01521

9. O-phospho-L-serine phosphohydrolase, EC 3.1.3.2, 3.1.3.26, 3.1.3.3, 3.1.3.8
   H2O + O-phospho-L-serine <-> L-serine + phosphate  (intracellular)
   Genes: Ssal_00560

10. 5,10-Methylenetetrahydrofolate:glycine hydroxymethyltransferase, EC 2.1.2.1
   (6R)-5,10-methylenetetrahydrofolate + H2O + glycine <-> L-serine + (6S)-5,6,7,8-tetrahydrofolate  (intracellular)
   Genes: Ssal_00920

11. 5,10-methylenetetrahydromethanopterin:glycine hydroxymethyltransferase, EC 2.1.2.-, 2.1.2.1
   H2O + glycine + 5,10-methylenetetrahydromethanopterin(3-) <-> L-serine + 5,6,7,8-tetrahydromethanopterin(3-)  (intracellular)
   Genes: Ssal_00920

12. L-Serine:glyoxylate aminotransferase, EC 2.6.1.45
   L-serine + glyoxylate <-> glycine + 3-hydroxypyruvate  (intracellular)
   Genes: Ssal_00920

13. acetyl-CoA:phosphate acetyltransferase, EC 2.3.1.8
   CoA + acetyl phosphate(2-) <-> acetyl-CoA(4-) + phosphate  (intracellular)
   Genes: Ssal_00621

14. pyruvate:ferredoxin 2-oxidoreductase (CoA-acetylating), EC 1.2.7.-, 1.2.7.1
   H(+) + CO(2) + reduced ferredoxin + acetyl-CoA(4-) <-> CoA + oxidized ferredoxin + pyruvate  (intracellular)
   Genes: Ssal_00375 or Ssal_01135 or Ssal_01136 or Ssal_01137 or Ssal_01138

15. ATP:pyruvate,water phosphotransferase, EC 2.7.9.2
   H2O + pyruvate + ATP <-> 2 H(+) + AMP + phosphoenolpyruvate + phosphate  (intracellular)
   Genes: Ssal_01268

16. phosphate:oxaloacetate carboxy-lyase (adding phosphate;phosphoenolpyruvate-forming), EC 4.1.1.31
   H(+) + oxaloacetate + phosphate <-> CO(2) + H2O + phosphoenolpyruvate  (intracellular)
   Genes: Ssal_01391

17. ATP:acetate phosphotransferase, EC 2.7.2.1, 2.7.2.15
   acetyl phosphate(2-) + ADP <-> acetate + ATP  (intracellular)
   Genes: Ssal_00150

Genes: Ssal_00114, Ssal_01521, Ssal_01162, Ssal_01163, Ssal_01164, Ssal_01280, Ssal_01423, Ssal_02059, Ssal_01270, Ssal_00539, Ssal_00537, Ssal_00560, Ssal_00920, Ssal_00621, Ssal_00150, Ssal_00757, Ssal_00758, Ssal_01391, Ssal_00375, Ssal_01135, Ssal_01136, Ssal_01137, Ssal_01138, Ssal_01268